Result_H_sapiens_RECON1 (ankueken/SCC): Bile Acid Biosynthesis
Organism: Homo sapiens
37 reactions and 16 genes.

- H+ + NADPH + Xol7aone c => NADP+ + Xol7ah c in the cytosol. Aldo-keto reductase family 1, member D1 (delta 4-3-ketosteroid-5-beta-reductase) (EC 1.3.99.6), encoded by AKR1D1.
- H+ + NADH + Xol7ah c => NAD+ + Xol7ah2 c in the cytosol. Aldo-keto reductase family 1, member C4 (chlordecone reductase; 3-alpha hydroxysteroid dehydrogenase, type I; dihydrodiol dehydrogenase 4) (EC 1.1.1.50), encoded by AKR1C4.
- H+ + NADPH + Xoldiolone c => NADP+ + Xoldioloneh c in the cytosol. Aldo-keto reductase family 1, member D1 (delta 4-3-ketosteroid-5-beta-reductase) (EC 1.3.99.6), encoded by AKR1D1.
- H+ + NADH + Xoldioloneh c => NAD+ + Xoltriol c in the cytosol. Aldo-keto reductase family 1, member C4 (chlordecone reductase; 3-alpha hydroxysteroid dehydrogenase, type I; dihydrodiol dehydrogenase 4) (EC 1.1.1.50), encoded by AKR1C4.
- O2 + H+ + NADPH + Chsterol c => H2O + NADP+ + Xol25oh r in the endoplasmic reticulum. Cholesterol 25-hydroxylase, encoded by CH25H.
- O2 + H+ + NADPH + Xol25oh r => H2O + NADP+ + Xoltri25 c in the endoplasmic reticulum. Oxysterol 7alpha-hydroxylase (EC 1.14.13.100), encoded by CYP7B1.
- NADPH + H+ + O2 + Xoltriol c => H2O + NADP+ + Xoltetrol m in the mitochondrion. 5-beta-cholestane-3-alpha,7-alpha,12-alpha-triol 27-hydroxylase (EC 1.14.13.15), encoded by CYP27A1.
- NADP+ + Xoltetrol m => NADPH + H+ + Thcholst m in the mitochondrion. 5-beta-cholestane-3-alpha,7-alpha,12-alpha-triol 27-hydroxylase, encoded by CYP27A1.
- NADPH + O2 + Thcholst m => H2O + NADP+ + Thcholstoic m in the mitochondrion. 5-beta-cholestane-3-alpha,7-alpha,12-alpha-triol 27-hydroxylase (EC 1.14.13.15), encoded by CYP27A1.
- NADPH + H+ + O2 + Xol7ah2 c => H2O + NADP+ + Xol7ah3 m in the mitochondrion. 5-beta-cytochrome P450, family 27, subfamily A, polypeptide 1 (EC 1.14.13.15), encoded by CYP27A1.
- NADPH + H+ + O2 + Xol7ah3 m => 2 H2O + NADP+ + Xol7ah2al m in the mitochondrion. 5-beta-cytochrome P450, family 27, subfamily A, polypeptide 1, encoded by CYP27A1.
- NADPH + O2 + Xol7ah2al m => H2O + NADP+ + Dhcholestanate m in the mitochondrion. Cytochrome P450 27 (EC 1.14.13.15), encoded by CYP27A1.
- NADPH + H+ + O2 + Chsterol c => H2O + NADP+ + Xol27oh m in the mitochondrion. Cytochrome P450 27 (EC 1.14.13.15), encoded by CYP27A1.
- O2 + H+ + NADPH + Chsterol c => H2O + NADP+ + Xol24oh r in the endoplasmic reticulum. Cytochrome P450, family 46, subfamily A, polypeptide 1 (EC 1.14.13.98), encoded by CYP46A1.
- O2 + H+ + NADPH + Xol24oh r => H2O + NADP+ + Xoltri24 c in the endoplasmic reticulum. Oxysterol 7-alpha-hydroxylase (EC 1.14.13.99), encoded by CYP39A1.
- O2 + H+ + NADPH + Chsterol c => H2O + NADP+ + Xol7a r in the endoplasmic reticulum. Cytochrome P450, family 7, subfamily A, polypeptide 1 (EC 1.14.13.17), encoded by CYP7A1.
- NAD+ + Xol7a r => H+ + NADH + Xol7aone c in the endoplasmic reticulum. Hydroxy-delta-5-steroid dehydrogenase, 3 beta- and steroid delta-isomerase 7 (EC 1.1.1.181), encoded by HSD3B7.
- O2 + H+ + NADPH + Xol7aone c => H2O + NADP+ + Xoldiolone c in the endoplasmic reticulum. Sterol 12-alpha-hydroxylase (EC 1.14.13.95), encoded by CYP8B1.
- O2 + H+ + NADH + Xol7aone c => H2O + NAD+ + Xoldiolone c in the endoplasmic reticulum. Sterol 12-alpha-hydroxylase (nadh), encoded by CYP8B1.
- NADP+ + Xol7a r => H+ + NADPH + Xol7aone c in the endoplasmic reticulum. Hydroxy-delta-5-steroid dehydrogenase, 3 beta- and steroid delta-isomerase 7 (EC 1.1.1.181), encoded by HSD3B7.
- O2 + H+ + NADPH + Xol27oh m => H2O + NADP+ + Xoltri27 c in the endoplasmic reticulum. Oxysterol 7alpha-hydroxylase (EC 1.14.13.17), encoded by CYP7B1.
- CoA + ATP + Dhcholestanate m => Dhcholestancoa r + AMP + Diphosphate in the peroxisome. Very-long-chain-fatty-acid-CoA ligase (EC 6.2.1.7), encoded by SLC27A2.
- 0.5 O2 + Dhcholestancoa r => Dhcholoylcoa r + H2O in the peroxisome. Alpha-methylacyl-CoA racemase (reductase), encoded by AMACR or AMACR.
- 0.5 O2 + FADH2 + Dhcholoylcoa r => Thcholoylcoa x + FAD in the peroxisome. Acyl-Coenzyme A oxidase 2, branched chain, encoded by ACOX2.
- H+ + O2 + Thcholoylcoa x + NADPH => 2 H2O + NADP+ + Dhocholoylcoa x in the peroxisome. Hydroxysteroid (17-beta) dehydrogenase 4, encoded by HSD17B4.
- CoA + Dhocholoylcoa x => Dgcholcoa x + Propanoyl-CoA in the peroxisome. Peroxisomal thiolase 2, encoded by SCP2.
- Glycine + Dgcholcoa x => CoA + Dgchol c in the peroxisome. Bile acid Coenzyme A: amino acid N-acyltransferase (EC 2.3.1.65), encoded by BAAT.
- CoA + O2 + Dhcholestancoa r => H2O + Dcholcoa x + Propanoyl-CoA in the peroxisome. Peroxisomal thiolase 2, encoded by SCP2.
- Glycine + Dcholcoa x => CoA + Gdchola c in the peroxisome. Bile acid Coenzyme A: amino acid N-acyltransferase (EC 2.3.1.65), encoded by BAAT.
- Taurine + Dcholcoa x => CoA + Tdchola c in the peroxisome. Bile acid Coenzyme A: amino acid N-acyltransferase (EC 2.3.1.65), encoded by BAAT.
- CoA + ATP + Thcholstoic m => Cholcoar r + AMP + Diphosphate in the peroxisome. Very-long-chain-fatty-acid-CoA ligase (EC 6.2.1.7), encoded by SLC27A2.
- Cholcoar r => Cholcoas r in the peroxisome. Alpha-methylacyl-CoA racemase, encoded by AMACR or AMACR.
- O2 + FADH2 + Cholcoas r => FAD + Cholcoads x + 2 H2O in the peroxisome. Acyl-Coenzyme A oxidase 2, branched chain, encoded by ACOX2.
- H+ + O2 + Cholcoads x + NADPH => H2O + NADP+ + Cholcoaone x in the peroxisome. Hydroxysteroid (17-beta) dehydrogenase 4, encoded by HSD17B4.
- CoA + Cholcoaone x => Cholcoa x + Propanoyl-CoA in the peroxisome. Peroxisomal thiolase 2 (EC 2.3.1.176), encoded by SCP2.
- Glycine + Cholcoa x => CoA + Gchola c in the peroxisome. Bile acid Coenzyme A: amino acid N-acyltransferase (EC 2.3.1.65), encoded by BAAT.
- Cholcoa x + Taurine => CoA + Taurocholic acid C26H45NO7S in the peroxisome. Bile acid Coenzyme A: amino acid N-acyltransferase (EC 2.3.1.65), encoded by BAAT.